A KEGG organism pathway
Organism: Neisseria arctica (Prokaryotes > Bacteria > Betaproteobacteria > Neisseria) (part 2 of 2)
Derived from the reference map by orthology, which does not show that the pathway is active here.

## Further reactions
* Succinate semialdehyde <=> Succinate. Succinate semialdehyde + NAD+ + H2O <=> Succinate + NADH + H+ (R00713, EC 1.2.1.16, 1.2.1.24). Catalysed by succinate-semialdehyde dehydrogenase / glutarate-semialdehyde dehydrogenase: LVJ86_01825; succinate-semialdehyde dehydrogenase: LVJ86_06635.
* Succinate semialdehyde <=> Succinate. Succinate semialdehyde + NADP+ + H2O <=> Succinate + NADPH + H+ (R00714, EC 1.2.1.16, 1.2.1.79). Catalysed by succinate-semialdehyde dehydrogenase / glutarate-semialdehyde dehydrogenase: LVJ86_01825; succinate-semialdehyde dehydrogenase: LVJ86_06635.
* L-Glutamate <=> L-Glutamine. 2 L-Glutamate + NADP+ <=> L-Glutamine + 2-Oxoglutarate + NADPH + H+ (R00114, EC 1.4.1.13). Catalysed by glutamate synthase (NADPH) large chain: gltB; glutamate synthase (NADPH) small chain: LVJ86_04140.
* 2-Oxoglutarate <=> Succinyl-CoA. 2-Oxoglutarate + CoA + NAD+ <=> Succinyl-CoA + CO2 + NADH + H+ (R08549, EC 1.2.1.105). Catalysed by 2-oxoglutarate dehydrogenase E1 component: LVJ86_04080; dihydrolipoyl dehydrogenase: LVJ86_02675, lpdA; 2-oxoglutarate dehydrogenase E2 component (dihydrolipoamide succinyltransferase): odhB (LVJ86_04085).
* 4-Aminobutanoate <=> Succinate semialdehyde. 4-Aminobutanoate + 2-Oxoglutarate <=> Succinate semialdehyde + L-Glutamate (R01648, EC 2.6.1.19). Catalysed by 4-aminobutyrate aminotransferase: gabT (LVJ86_01820).
* L-Glutamate <=> L-Glutamyl-tRNA(Glu). tRNA(Glu) + L-Glutamate + ATP <=> L-Glutamyl-tRNA(Glu) + Diphosphate + AMP (R05578, EC 6.1.1.17). Catalysed by glutamyl-tRNA synthetase: gltX (LVJ86_10610).
* L-Glutamyl-tRNA(Glu) <=> (S)-4-Amino-5-oxopentanoate. L-Glutamyl-tRNA(Glu) + NADPH + H+ <=> (S)-4-Amino-5-oxopentanoate + tRNA(Glu) + NADP+ (R04109, EC 1.2.1.70). Catalysed by glutamyl-tRNA reductase: hemA (LVJ86_05755).
* (S)-4-Amino-5-oxopentanoate <=> 5-Aminolevulinate. 5-Aminolevulinate <=> (S)-4-Amino-5-oxopentanoate (R02272, EC 5.4.3.8). Catalysed by glutamate-1-semialdehyde 2,1-aminomutase: hemL (LVJ86_00905).
* 5-Aminolevulinate <=> Porphobilinogen. 2 5-Aminolevulinate <=> Porphobilinogen + 2 H2O (R00036, EC 4.2.1.24). Catalysed by porphobilinogen synthase: hemB (LVJ86_07445).
* Porphobilinogen <=> Hydroxymethylbilane. 4 Porphobilinogen + H2O <=> Hydroxymethylbilane + 4 Ammonia (R00084, EC 2.5.1.61). Catalysed by hydroxymethylbilane synthase: hemC (LVJ86_08645).
* Hydroxymethylbilane <=> Uroporphyrinogen III. Hydroxymethylbilane <=> Uroporphyrinogen III + H2O (R03165, EC 4.2.1.75). Catalysed by uroporphyrinogen-III synthase: LVJ86_08640.
* Uroporphyrinogen III <=> Precorrin 2. 2 S-Adenosyl-L-methionine + Uroporphyrinogen III <=> 2 S-Adenosyl-L-homocysteine + Precorrin 2 (R03194, EC 2.1.1.107). Catalysed by uroporphyrin-III C-methyltransferase / precorrin-2 dehydrogenase / sirohydrochlorin ferrochelatase: cysG (LVJ86_03275); uroporphyrin-III C-methyltransferase: LVJ86_08635.
* Precorrin 2 <=> Sirohydrochlorin. Precorrin 2 + NAD+ <=> Sirohydrochlorin + NADH + H+ (R03947, EC 1.3.1.76). Catalysed by uroporphyrin-III C-methyltransferase / precorrin-2 dehydrogenase / sirohydrochlorin ferrochelatase: cysG.
* Isocitrate <=> Glyoxylate. Isocitrate <=> Succinate + Glyoxylate (R00479, EC 4.1.3.1). Catalysed by isocitrate/methylisocitrate lyase: LVJ86_01180.
* D-Ribose 5-phosphate <=> 5-Phospho-alpha-D-ribose 1-diphosphate. ATP + D-Ribose 5-phosphate <=> AMP + 5-Phospho-alpha-D-ribose 1-diphosphate (R01049, EC 2.7.6.1). Catalysed by ribose-phosphate pyrophosphokinase: LVJ86_08200.
* L-Serine <=> O-Acetyl-L-serine. L-Serine + Acetyl-CoA <=> O-Acetyl-L-serine + CoA (R00586, EC 2.3.1.30). Catalysed by serine O-acetyltransferase: cysE (LVJ86_08600).
* Hydrogen sulfide + O-Acetyl-L-serine <=> Acetate + L-Cysteine. O-Acetyl-L-serine + Hydrogen sulfide <=> L-Cysteine + Acetate (R00897, EC 2.5.1.47). Catalysed by cysteine synthase: cysK (LVJ86_07560).
* L-Serine <=> 5,10-Methylenetetrahydromethanopterin. L-Serine + 5,6,7,8-Tetrahydromethanopterin <=> 5,10-Methylenetetrahydromethanopterin + Glycine + H2O (R09099, EC 2.1.2.1). Catalysed by glycine hydroxymethyltransferase: LVJ86_06240.
* 2-Phospho-D-glycerate <=> 3-Phospho-D-glycerate (R01518, EC 5.4.2.11). Catalysed by 2,3-bisphosphoglycerate-dependent phosphoglycerate mutase: LVJ86_10245.
* alpha-D-Glucose 6-phosphate <=> beta-D-Fructose 6-phosphate (R02740, EC 5.3.1.9). Catalysed by glucose-6-phosphate isomerase: pgi.
* 4-Hydroxybenzoate <=> Phenol. 4-Hydroxybenzoate <=> Phenol + CO2 (R01238, EC 4.1.1.61). Catalysed by flavin prenyltransferase: LVJ86_03565.
* Formate <=> CO2. Formate + NAD+ <=> H+ + CO2 + NADH (R00519, EC 1.17.1.9). Catalysed by formate dehydrogenase major subunit: fdnG (LVJ86_07670); formate dehydrogenase iron-sulfur subunit: fdxH (LVJ86_07665); formate dehydrogenase subunit gamma: LVJ86_07660.
* S-(Hydroxymethyl)glutathione <=> S-Formylglutathione. S-(Hydroxymethyl)glutathione + NAD+ <=> S-Formylglutathione + NADH + H+ (R06983, EC 1.1.1.284). Catalysed by S-(hydroxymethyl)glutathione dehydrogenase / alcohol dehydrogenase: LVJ86_07880.
* S-Formylglutathione <=> Formate. S-Formylglutathione + H2O <=> Formate + Glutathione (R00527, EC 3.1.2.12). Catalysed by S-formylglutathione hydrolase: fghA (LVJ86_05000).
* D-Gluconic acid <=> 6-Phospho-D-gluconate. ATP + D-Gluconic acid <=> ADP + 6-Phospho-D-gluconate (R01737, EC 2.7.1.12). Catalysed by gluconokinase: LVJ86_10570.
* L-Aspartate 4-semialdehyde <=> (2S,4S)-4-Hydroxy-2,3,4,5-tetrahydrodipicolinate. L-Aspartate 4-semialdehyde + Pyruvate <=> (2S,4S)-4-Hydroxy-2,3,4,5-tetrahydrodipicolinate + H2O (R10147, EC 4.3.3.7). Catalysed by 4-hydroxy-tetrahydrodipicolinate synthase: dapA (LVJ86_08140).
* 3-Hydroxypimeloyl-CoA <=> 3-Oxopimeloyl-CoA. 3-Hydroxypimeloyl-CoA + NAD+ <=> 3-Oxopimeloyl-CoA + NADH + H+ (R05305, EC 1.1.1.35). Catalysed by 3-hydroxyacyl-CoA dehydrogenase: LVJ86_01405.
* 3-Oxopimeloyl-CoA <=> Glutaryl-CoA. 3-Oxopimeloyl-CoA + CoA <=> Glutaryl-CoA + Acetyl-CoA (R05586, EC 2.3.1.16). Catalysed by acetyl-CoA acyltransferase: LVJ86_01410.
* 5-Hydroxyisourate <=> 5-Hydroxy-2-oxo-4-ureido-2,5-dihydro-1H-imidazole-5-carboxylate. 5-Hydroxyisourate + H2O <=> 5-Hydroxy-2-oxo-4-ureido-2,5-dihydro-1H-imidazole-5-carboxylate (R06601, EC 3.5.2.17). Catalysed by 5-hydroxyisourate hydrolase: uraH (LVJ86_07065).
* (S)-Allantoin <=> Allantoate. (S)-Allantoin + H2O <=> Allantoate (R02425, EC 3.5.2.5). Catalysed by allantoinase: puuE (LVJ86_07060).
* Allantoate <=> (S)-Ureidoglycolate + Urea. Allantoate + H2O <=> (S)-Ureidoglycolate + Urea (R02422, EC 3.5.3.4). Catalysed by allantoicase: alc (LVJ86_07050).
* Urea <=> HCO3- + Ammonia. Urea + 2 H2O <=> HCO3- + 2 Ammonia (R13420, EC 3.5.1.5). Catalysed by urease subunit alpha: ureC (LVJ86_06070); urease subunit gamma: ureA (LVJ86_06075).
* Ammonia <=> L-Glutamine. ATP + L-Glutamate + Ammonia <=> ADP + Orthophosphate + L-Glutamine (R00253, EC 6.3.1.2). Catalysed by glutamine synthetase: glnA (LVJ86_00915).
* Acrylic acid <=> Acrylamide. Acrylic acid + Ammonia <=> Acrylamide + H2O (R05551, EC 3.5.1.4). Catalysed by amidase: LVJ86_08715.
* O-Succinyl-L-homoserine + Hydrogen sulfide <=> L-Homocysteine + Succinate (R01288, EC 2.5.1.48, 2.5.1.-). Catalysed by cystathionine gamma-synthase: LVJ86_08385; O-succinylhomoserine sulfhydrylase: metZ (LVJ86_06110).
* Thiosulfate <=> Sulfite. Thiosulfate + Cyanide ion <=> Sulfite + Thiocyanate (R01931, EC 2.8.1.1). Catalysed by thiosulfate sulfurtransferase: LVJ86_03940.
* D-Glucose 1-phosphate <=> UDP-glucose. UTP + D-Glucose 1-phosphate <=> Diphosphate + UDP-glucose (R00289, EC 2.7.7.9). Catalysed by UTP--glucose-1-phosphate uridylyltransferase: galU (LVJ86_03930).
* O-Phospho-L-serine <=> L-Serine. O-Phospho-L-serine + H2O <=> L-Serine + Orthophosphate (R00582, EC 3.1.3.3). Catalysed by phosphoserine phosphatase: serB (LVJ86_01860).
* Ethanol <=> Acetaldehyde. Ethanol + NADP+ <=> Acetaldehyde + NADPH + H+ (R00746, EC 1.1.1.2). Catalysed by alcohol/geraniol dehydrogenase (NADP+): LVJ86_03705.
* Ethanol <=> Acetaldehyde. Ethanol + NAD+ <=> Acetaldehyde + NADH + H+ (R00754, EC 1.1.1.1). Catalysed by S-(hydroxymethyl)glutathione dehydrogenase / alcohol dehydrogenase: LVJ86_07880; alcohol dehydrogenase, propanol-preferring: adhP (LVJ86_04160).
* D-Fructose 1-phosphate <=> Glycerone phosphate. D-Fructose 1-phosphate <=> Glycerone phosphate + D-Glyceraldehyde (R02568, EC 4.1.2.13). Catalysed by fructose-bisphosphate aldolase, class II: fba.
* beta-D-Glucose <=> beta-D-Glucose 6-phosphate. ATP + beta-D-Glucose <=> ADP + beta-D-Glucose 6-phosphate (R01600, EC 2.7.1.2). Catalysed by glucokinase: LVJ86_09095.
* alpha-D-Glucose <=> alpha-D-Glucose 6-phosphate. ATP + alpha-D-Glucose <=> ADP + alpha-D-Glucose 6-phosphate (R01786, EC 2.7.1.2). Catalysed by glucokinase: LVJ86_09095.
* D-Glucose 1-phosphate <=> alpha-D-Glucose 6-phosphate (R00959, EC 5.4.2.2). Catalysed by phosphomannomutase / phosphoglucomutase: LVJ86_03570.
* Pyridoxamine <=> Pyridoxal. Pyridoxamine + H2O + Oxygen <=> Pyridoxal + Ammonia + Hydrogen peroxide (R01710, EC 1.4.3.5). Catalysed by pyridoxamine 5'-phosphate oxidase: pdxH (LVJ86_05210).
* Pyridoxine <=> Pyridoxal. Pyridoxine + Oxygen <=> Pyridoxal + Hydrogen peroxide (R01711, EC 1.4.3.5). Catalysed by pyridoxamine 5'-phosphate oxidase: pdxH.
* L-Homoserine <=> O-Phospho-L-homoserine. ATP + L-Homoserine <=> ADP + O-Phospho-L-homoserine (R01771, EC 2.7.1.39). Catalysed by homoserine kinase type II: thrB (LVJ86_08895).
* O-Phospho-L-homoserine <=> L-Threonine. O-Phospho-L-homoserine + H2O <=> L-Threonine + Orthophosphate (R01466, EC 4.2.3.1). Catalysed by threonine synthase: thrC (LVJ86_07970).
* L-Threonine <=> Glycine. L-Threonine <=> Glycine + Acetaldehyde (R00751, EC 4.1.2.48). Catalysed by threonine aldolase: LVJ86_05675.
* L-Homoserine <=> L-Aspartate 4-semialdehyde. L-Homoserine + NAD+ <=> L-Aspartate 4-semialdehyde + NADH + H+ (R01773, EC 1.1.1.3). Catalysed by homoserine dehydrogenase: LVJ86_04950.
* L-Homoserine <=> L-Aspartate 4-semialdehyde. L-Homoserine + NADP+ <=> L-Aspartate 4-semialdehyde + NADPH + H+ (R01775, EC 1.1.1.3). Catalysed by homoserine dehydrogenase: LVJ86_04950.
* L-Homoserine <=> O-Succinyl-L-homoserine. Succinyl-CoA + L-Homoserine <=> CoA + O-Succinyl-L-homoserine (R01777, EC 2.3.1.46). Catalysed by homoserine O-acetyltransferase/O-succinyltransferase: LVJ86_05810.
* (S)-Lactate <=> Pyruvate. (S)-Lactate + NAD+ <=> Pyruvate + NADH + H+ (R00703, EC 1.1.1.27). Catalysed by L-lactate dehydrogenase: LVJ86_10640.
* 4-Hydroxyphenylacetate <=> 3,4-Dihydroxyphenylacetate. 4-Hydroxyphenylacetate + Oxygen + NADH + H+ <=> 3,4-Dihydroxyphenylacetate + NAD+ + H2O (R02698, EC 1.14.14.9). Catalysed by flavin reductase (NADH): hpaC (LVJ86_01125).
* N-Succinyl-LL-2,6-diaminoheptanedioate <=> LL-2,6-Diaminoheptanedioate. N-Succinyl-LL-2,6-diaminoheptanedioate + H2O <=> Succinate + LL-2,6-Diaminoheptanedioate (R02734, EC 3.5.1.18). Catalysed by succinyl-diaminopimelate desuccinylase: dapE (LVJ86_07730).
* LL-2,6-Diaminoheptanedioate <=> meso-2,6-Diaminoheptanedioate (R02735, EC 5.1.1.7). Catalysed by diaminopimelate epimerase: dapF (LVJ86_07575).
* meso-2,6-Diaminoheptanedioate <=> L-Lysine. meso-2,6-Diaminoheptanedioate <=> L-Lysine + CO2 (R00451, EC 4.1.1.20). Catalysed by diaminopimelate decarboxylase: lysA (LVJ86_10775).
* Geraniol <=> Geranial. Geraniol + NADP+ <=> Geranial + NADPH + H+ (R03581, EC 1.1.1.183). Catalysed by alcohol/geraniol dehydrogenase (NADP+): LVJ86_03705.
* 7-Methyl-3-oxo-6-octenoyl-CoA <=> 5-Methylhex-4-enoyl-CoA + Acetyl-CoA. 7-Methyl-3-oxo-6-octenoyl-CoA + CoA <=> 5-Methylhex-4-enoyl-CoA + Acetyl-CoA (R08091, EC 2.3.1.16). Catalysed by acetyl-CoA acyltransferase: LVJ86_01410.
* 5-Methyl-3-oxo-4-hexenoyl-CoA <=> 3-Methylcrotonyl-CoA. 5-Methyl-3-oxo-4-hexenoyl-CoA + CoA <=> 3-Methylcrotonyl-CoA + Acetyl-CoA (R08095, EC 2.3.1.16). Catalysed by acetyl-CoA acyltransferase: LVJ86_01410.
* O-Phospho-L-serine <=> 3-Phosphonooxypyruvate. O-Phospho-L-serine + 2-Oxoglutarate <=> 3-Phosphonooxypyruvate + L-Glutamate (R04173, EC 2.6.1.52). Catalysed by phosphoserine aminotransferase: serC (LVJ86_01910).
* 2,3,4,5-Tetrahydrodipicolinate <=> (2S,4S)-4-Hydroxy-2,3,4,5-tetrahydrodipicolinate. 2,3,4,5-Tetrahydrodipicolinate + NAD+ + H2O <=> (2S,4S)-4-Hydroxy-2,3,4,5-tetrahydrodipicolinate + NADH + H+ (R04198, EC 1.17.1.8). Catalysed by 4-hydroxy-tetrahydrodipicolinate reductase: dapB (LVJ86_00930).
* 2,3,4,5-Tetrahydrodipicolinate <=> (2S,4S)-4-Hydroxy-2,3,4,5-tetrahydrodipicolinate. 2,3,4,5-Tetrahydrodipicolinate + NADP+ + H2O <=> (2S,4S)-4-Hydroxy-2,3,4,5-tetrahydrodipicolinate + NADPH + H+ (R04199, EC 1.17.1.8). Catalysed by 4-hydroxy-tetrahydrodipicolinate reductase: dapB.
* 2,3,4,5-Tetrahydrodipicolinate <=> N-Succinyl-2-L-amino-6-oxoheptanedioate. Succinyl-CoA + 2,3,4,5-Tetrahydrodipicolinate + H2O <=> CoA + N-Succinyl-2-L-amino-6-oxoheptanedioate (R04365, EC 2.3.1.117). Catalysed by 2,3,4,5-tetrahydropyridine-2,6-dicarboxylate N-succinyltransferase: dapD (LVJ86_00950).
* N-Succinyl-LL-2,6-diaminoheptanedioate <=> N-Succinyl-2-L-amino-6-oxoheptanedioate. N-Succinyl-LL-2,6-diaminoheptanedioate + 2-Oxoglutarate <=> N-Succinyl-2-L-amino-6-oxoheptanedioate + L-Glutamate (R04475, EC 2.6.1.17). Catalysed by acetylornithine/N-succinyldiaminopimelate aminotransferase: LVJ86_06865; N-succinyldiaminopimelate aminotransferase: dapC (LVJ86_02275).
* Chloroacetaldehyde <=> Chloroacetic acid. Chloroacetaldehyde + NAD+ + H2O <=> Chloroacetic acid + NADH + H+ (R05286, EC 1.2.1.3). Catalysed by aldehyde dehydrogenase (NAD+): LVJ86_09255.
* trans-3-Chloro-2-propene-1-ol <=> trans-3-Chloroallyl aldehyde. trans-3-Chloro-2-propene-1-ol + NAD+ <=> trans-3-Chloroallyl aldehyde + NADH + H+ (R05233, EC 1.1.1.1). Catalysed by S-(hydroxymethyl)glutathione dehydrogenase / alcohol dehydrogenase: LVJ86_07880; alcohol dehydrogenase, propanol-preferring: adhP.
* trans-3-Chloroallyl aldehyde <=> trans-3-Chloroacrylic acid. trans-3-Chloroallyl aldehyde + H2O <=> trans-3-Chloroacrylic acid + 2 H+ (R05237, EC 1.2.1.3). Catalysed by aldehyde dehydrogenase (NAD+): LVJ86_09255.
* cis-3-Chloro-2-propene-1-ol <=> cis-3-Chloroallyl aldehyde. cis-3-Chloro-2-propene-1-ol + NAD+ <=> cis-3-Chloroallyl aldehyde + NADH + H+ (R05234, EC 1.1.1.1). Catalysed by S-(hydroxymethyl)glutathione dehydrogenase / alcohol dehydrogenase: LVJ86_07880; alcohol dehydrogenase, propanol-preferring: adhP.
* cis-3-Chloroallyl aldehyde <=> cis-3-Chloroacrylic acid. cis-3-Chloroallyl aldehyde + H2O <=> cis-3-Chloroacrylic acid + 2 H+ (R05238, EC 1.2.1.3). Catalysed by aldehyde dehydrogenase (NAD+): LVJ86_09255.
* Benzoylacetyl-CoA <=> Benzoyl-CoA. Benzoylacetyl-CoA + CoA <=> Benzoyl-CoA + Acetyl-CoA (R05506, EC 2.3.1.16). Catalysed by acetyl-CoA acyltransferase: LVJ86_01410.
* 1-Hydroxymethylnaphthalene <=> 1-Naphthaldehyde. 1-Hydroxymethylnaphthalene + NAD+ <=> 1-Naphthaldehyde + NADH + H+ (R06917, EC 1.1.1.1). Catalysed by S-(hydroxymethyl)glutathione dehydrogenase / alcohol dehydrogenase: LVJ86_07880; alcohol dehydrogenase, propanol-preferring: adhP.
* (2-Naphthyl)methanol <=> 2-Naphthaldehyde. (2-Naphthyl)methanol + NAD+ <=> 2-Naphthaldehyde + NADH + H+ (R06927, EC 1.1.1.1). Catalysed by S-(hydroxymethyl)glutathione dehydrogenase / alcohol dehydrogenase: LVJ86_07880; alcohol dehydrogenase, propanol-preferring: adhP.
* 2-Phenylacetamide <=> Phenylacetic acid. 2-Phenylacetamide + H2O <=> Phenylacetic acid + Ammonia (R02540, EC 3.5.1.4). Catalysed by amidase: LVJ86_08715.
* Benzamide <=> Benzoate. Benzamide + H2O <=> Benzoate + Ammonia (R05590, EC 3.5.1.4). Catalysed by amidase: LVJ86_08715.
* Nerol <=> cis-Citral. Nerol + NADP+ <=> cis-Citral + NADPH + H+ (R08083, EC 1.1.1.183). Catalysed by alcohol/geraniol dehydrogenase (NADP+): LVJ86_03705.
* (R)-Lactate <=> Methylglyoxal. (R)-Lactate <=> Methylglyoxal + H2O (R09796, EC 4.2.1.130). Catalysed by D-lactate dehydratase / protein deglycase: hchA (LVJ86_08340).
* 3,24-Dioxocholest-4-en-26-oyl-CoA <=> 3-Oxochol-4-en-24-oyl-CoA. 3,24-Dioxocholest-4-en-26-oyl-CoA + CoA <=> 3-Oxochol-4-en-24-oyl-CoA + Propanoyl-CoA (R13467, EC 2.3.1.16). Catalysed by acetyl-CoA acyltransferase: LVJ86_01410.
* 3,22-Dioxochol-4-en-24-oyl-CoA <=> 3-Oxopregnene-20-carboxyl-CoA. 3,22-Dioxochol-4-en-24-oyl-CoA + CoA <=> 3-Oxopregnene-20-carboxyl-CoA + Acetyl-CoA (R13471, EC 2.3.1.16). Catalysed by acetyl-CoA acyltransferase: LVJ86_01410.
* 3-[(3aS,4S,5R,7aS)-5-Hydroxy-7a-methyl-1-oxooctahydro-1H-inden-4-yl]-3-oxopropanoyl-CoA <=> (3aS,4S,5R,7aS)-5-Hydroxy-7a-methyl-1-oxooctahydro-1H-indene-4-carboxyl-CoA + Acetyl-CoA. 3-[(3aS,4S,5R,7aS)-5-Hydroxy-7a-methyl-1-oxooctahydro-1H-inden-4-yl]-3-oxopropanoyl-CoA + CoA <=> (3aS,4S,5R,7aS)-5-Hydroxy-7a-methyl-1-oxooctahydro-1H-indene-4-carboxyl-CoA + Acetyl-CoA (R13479, EC 2.3.1.16). Catalysed by acetyl-CoA acyltransferase: LVJ86_01410.
* 9-Carboxy-6-methyl-3,7-dioxononanoyl-CoA <=> 7-Carboxy-4-methyl-5-oxoheptanoyl-CoA. 9-Carboxy-6-methyl-3,7-dioxononanoyl-CoA + CoA <=> 7-Carboxy-4-methyl-5-oxoheptanoyl-CoA + Acetyl-CoA (R13483, EC 2.3.1.16). Catalysed by acetyl-CoA acyltransferase: LVJ86_01410.

## Other genes on the map
* fdx (LVJ86_05180): ISC system 2Fe-2S type ferredoxin [K04755]

The pathway described above: Microbial metabolism in diverse environments - Neisseria arctica
KEGG pathway naw01120

## Modules complete in this genome
* Pentose phosphate pathway (Pentose phosphate cycle) (M00004)
* Pentose phosphate pathway, oxidative phase, glucose-6P => ribulose-5P (M00006)
* Pentose phosphate pathway, non-oxidative phase, fructose-6P => ribose-5P (M00007)
* Entner-Doudoroff pathway, glucose-6P => glyceraldehyde-3P + pyruvate (M00008)
* Phosphate acetyltransferase-acetate kinase pathway, acetyl-CoA => acetate (M00579)
* Methylcitrate cycle (M00982)

## Related pathways
* Glycolysis / Gluconeogenesis; Citrate cycle (TCA cycle); Pentose phosphate pathway; Fructose and mannose metabolism; Purine metabolism; Glycine, serine and threonine metabolism; Lysine biosynthesis; Lysine degradation; Tyrosine metabolism; Phenylalanine metabolism; Benzoate degradation; Inositol phosphate metabolism; Pyruvate metabolism; Chloroalkane and chloroalkene degradation; Naphthalene degradation; Aminobenzoate degradation; Glyoxylate and dicarboxylate metabolism; Styrene degradation; Methane metabolism; Vitamin B6 metabolism; Nicotinate and nicotinamide metabolism; Pinene, camphor and geraniol degradation; Nitrogen metabolism; Sulfur metabolism
